One subsystem of Results_151012_glucose_0.25_iMM904_NADcorrected_1127_FTHFLm (tlawrence3/Tasmanian-Devil), a genome-scale metabolic model of Saccharomyces cerevisiae S288C: 3 reactions and 4 genes.
The model file names no subsystems; reactions are grouped by the subsystem or pathway that their identifiers have in BiGG, VMH, KEGG or MetaCyc, so a group may be only a fragment of its pathway.

1. Glycine hydroxymethyltransferase, reversible, EC 2.1.2.1
   L_Serine + 5 6 7 8 Tetrahydrofolate ⇌ Glycine + H2O + 5 10 Methylenetetrahydrofolate  (cytosol)
   Genes: SHM2 [YLR058C]

2. Homoserine dehydrogenase  NADH   irreversible, EC 1.1.1.3
   L Aspartate 4 semialdehyde + H + Nicotinamide adenine dinucleotide reduced → L_Homoserine + NAD+  (cytosol)
   Genes: HOM6 [YJR139C]

3. L-serine deaminase, EC 4.3.1.15, 4.3.1.17, 4.3.1.19
   L_Serine → Ammonium + Pyruvate  (cytosol)
   Genes: CHA1 [YCL064C] or SDL1 [YIL168W]

Genes: SHM2, HOM6, CHA1, SDL1

Subsystem: Glycine and Serine Metabolism